output (mishakula-group/BioEMMA_article): PWY1ZNC-1
Organism: an organism or community that the file does not name
7 reactions and 5 genes.

- ATP + Sulfate <=> PPi + APS in the cytosol. ATP:sulfate adenylyltransferase (EC 2.7.7.4), encoded by BJKHBEAE_00803 and BJKHBEAE_00804.
- ATP + APS => H+ + ADP + 3-phosphoadenylylsulfate in the cytosol. ATP:adenylylsulfate 3'-phosphotransferase (EC 2.7.1.25), encoded by BJKHBEAE_00802.
- 3-phosphoadenylylsulfate + trdrd => H+ + Adenosine 3-5-bisphosphate + Sulfite + trdox in the cytosol. adenosine 3',5'-bisphosphate,sulfite:oxidized-thioredoxin oxidoreductase (3'-phosphoadenosine-5'-phosphosulfate -forming) (EC 1.8.4.8), encoded by BJKHBEAE_00814.
- 6 H+ + Sulfite + 6 Reducedferredoxin => 3 H2O + H2S + 6 Oxidizedferredoxin in the cytosol. sulphite reductase (EC 1.8.7.1), encoded by BJKHBEAE_00815.
- 3-phosphoadenylylsulfate + glutaredoxin (reduced) => H+ + Adenosine 3-5-bisphosphate + Sulfite + glutaredoxin (oxidized) in the cytosol. phosphoadenylyl-sulfate reductase (glutaredoxin) (EC 1.8.4.8), encoded by BJKHBEAE_00814.
- ATP + Selenate => PPi + H+ + Adenylylselenate in the cytosol. ATP:selenate adenylyltransferase (EC 2.7.7.4), encoded by BJKHBEAE_00803 and BJKHBEAE_00804.
- ATP + Adenylylselenate => H+ + ADP + 3'-Phosphoadenylylselenate in the cytosol. ATP:adenylylsulfate 3'-phosphotransferase (EC 2.7.1.25), encoded by BJKHBEAE_00802.

Genes: BJKHBEAE_00802, BJKHBEAE_00803, BJKHBEAE_00804, BJKHBEAE_00814, BJKHBEAE_00815